Fatty acid ester pathway in Saccharomyces cerevisiae S288C
Subsystem of Model Exported from COBRA Toolbox (hongzhonglu/yeast_GEM_multi_omics_analysis), a genome-scale metabolic model of Saccharomyces cerevisiae S288C. It holds 22 reactions and 23 genes.

reaction | equation | compartment | EC | gene rule | PMID
r_4629: alcohol acyltransferase (hexanoyl-CoA) | ethanol + hexanoyl-CoA <-> CoA + ethyl hexanoate | cytoplasm | - | EHT1 or EEB1 | -
r_4630: alcohol acyltransferase (octanoyl-CoA) | ethanol + octanoyl-CoA <-> CoA + ethyl octanoate | cytoplasm | - | EHT1 or EEB1 | -
r_4631: alcohol acyltransferase (butyryl-CoA) | ethanol + butanoyl-CoA <-> CoA + ethyl butanoate | cytoplasm | - | EHT1 or EEB1 | -
r_4632: alcohol acetyltransferase (hexanol) | acetyl-CoA + hexanol <-> CoA + hexyl acetate | cytoplasm | - | ATF2 or ATF1 or EAT1 | -
r_4633: alcohol acyltransferase (decanoyl-CoA) | ethanol + decanoyl-CoA <-> CoA + ethyl decanoate | cytoplasm | - | EHT1 or EEB1 | -
r_4651: pyruvate decarboxylase (aldedyde-forming) | 2-oxobutanoate + H+ -> CO2 + propanal | cytoplasm | - | PDC6 or PDC1 or PDC5 | -
r_4652: aldehyde dehydrogenase (1-propanol, NAD) | H+ + NADH + propanal -> NAD + propanol | cytoplasm | - | ADH5 or SFA1 or ADH1 | -
r_4693: alcohol acetyltransferase (propanol) | acetyl-CoA + propanol -> CoA + propyl acetate | cytoplasm | - | ATF2 or ATF1 or EAT1 | -
r_4654: aldehyde dehydrogenase (1-propanol, NADP) | H+ + NADPH + propanal -> NADP(+) + propanol | cytoplasm | - | ADH7 or YPR1 or ADH6 | -
r_4678: aldehyde dehydrogenase | H2O + NAD + propanal <-> H+ + NADH + propionate | cytoplasm | - | ALD2 or ALD3 or ALD4 | -
r_4660: 2-oxo acid decarboxylase | 4-methylthio-2-oxobutanoate + H+ <-> CO2 + methional | cytoplasm | - | ARO9 | -
r_4661: aldehyde dehydrogenase (methionol, NAD) | H+ + NADH + methional -> NAD + methionol | cytoplasm | - | ADH5 or SFA1 or ADH1 | -
r_4690: alcohol acetyltransferase (methionol) | acetyl-CoA + methionol -> CoA + methionyl acetate | cytoplasm | - | ATF2 or ATF1 or EAT1 | -
r_4663: aldehyde dehydrogenase (methionol, NADP) | H+ + NADPH + methional -> NADP(+) + methionol | cytoplasm | - | ADH7 or YPR1 or ADH6 | -
r_4669: pyruvate decarboxylase (hydroxy-phenyl) | 3-(4-hydroxyphenyl)pyruvate + H+ -> CO2 + (4-hydroxyphenyl)acetaldehyde | cytoplasm | - | PDC6 or PDC1 or PDC5 | -
r_4670: aldehyde dehydrogenase (tyrosol, NAD) | H+ + NADH + (4-hydroxyphenyl)acetaldehyde -> NAD + tyrosol | cytoplasm | - | ADH5 or SFA1 or ADH1 | -
r_4687: alcohol acetyltransferase (tyrosol) | acetyl-CoA + tyrosol -> CoA + tyrosyl acetate | cytoplasm | - | ATF2 or ATF1 or EAT1 | -
r_4672: aldehyde dehydrogenase (tyrosol, NADP) | H+ + NADPH + (4-hydroxyphenyl)acetaldehyde -> NADP(+) + tyrosol | cytoplasm | - | ADH7 or YPR1 or ADH6 | -
r_4679: short-chain-fatty-acid-CoA ligase (propionate) | ATP + CoA + propionate <-> AMP + diphosphate + propionyl-CoA | cytoplasm | - | FAA1 or FAA2 or FAA3 or FAA4 | -
r_4680: alcohol acyltransferase (propionyl-CoA) | ethanol + propionyl-CoA <-> CoA + ethyl propionate | cytoplasm | - | EHT1 or EEB1 | -
r_4718: isobutyraldehyde dehydrogenase, c | H2O + isobutyraldehyde + NAD <-> 2 H+ + NADH + isobutyrate | cytoplasm | - | ALD4 or ALD6 | -
r_4719: 2-methylbutanal dehydrogenase, c | 2-methylbutanal + H2O + NAD <-> 2 H+ + NADH + 2-methylbutyrate | cytoplasm | - | ALD4 or ALD6 | -

Genes: EHT1, EEB1, ATF2, ATF1, EAT1, PDC6, PDC1, PDC5, ADH5, SFA1, ADH1, ADH7, YPR1, ADH6, ARO9, ALD2, ALD3, ALD4, FAA1, FAA2, FAA3, FAA4, ALD6